Oxidative phosphorylation in Homo sapiens
Subsystem of blankName (QuantitativeBiology/ai-hackathon-humangem), a genome-scale metabolic model of Homo sapiens. It holds 10 reactions and 106 genes.

reaction | equation | compartment | EC | gene rule | PMID
diphosphate phosphohydrolase | H2O + PPi → H+ + 2 Pi | endoplasmic reticulum | 3.6.1.1 | LHPP or PPA2 or PRUNE1 or PPA1 | 10542310, 16300924
diphosphate phosphohydrolase | H2O + PPi → H+ + 2 Pi | cytosol | 3.6.1.1 | LHPP or PPA2 or PRUNE1 or PPA1 | 10542310, 16300924
diphosphate phosphohydrolase | H2O + PPi → H+ + 2 Pi | peroxisome | 3.6.1.1 | LHPP or PPA2 or PRUNE1 or PPA1 | 10542310, 16300924
MAR06911 | FADH2 + ubiquinone ⇌ FAD + ubiquinol | mitochondria | 1.5.5.1 | ETFA or ETFB or ETFDH or PRODH or PRODH2 or GPD2 or DHODH or CHDH | 34428349
diphosphate phosphohydrolase | H2O + PPi → H+ + 2 Pi | mitochondria | 3.6.1.1 | LHPP or PPA2 or PRUNE1 or PPA1 | 10542310, 16300924
ATP phosphohydrolase | ADP [mitochondria] + Pi [mitochondria] + 3 H+ [inner mitochondria] → ATP [mitochondria] + 2 H+ [mitochondria] + H2O [mitochondria] | several | 3.6.1.3, 3.6.1.5, 3.6.3.1, 3.6.3.10, 3.6.3.14, 3.6.3.8, 3.6.3.9, 3.6.4.3, 3.6.4.4, 3.6.4.6, 3.6.4.12, 3.6.4.13 | ATP5F1D and ATP5F1B and ATP5PB and ATP5F1E and ATP5MC2 and ATP5F1A and ATP5MC3 and ATP5PF and ATP5MJ and ATP5MC1 and ATP5F1C and ATP5MG and ATP5PD and ATP5ME and ATP5MK and MT-ATP6 and MT-ATP8 and ATP5MF and ATP5PO and ATP5MGL and ATP5F1EP2 | 2687158
NADH:ubiquinone oxidoreductase | 5 H+ [mitochondria] + NADH [mitochondria] + ubiquinone [mitochondria] → NAD+ [mitochondria] + ubiquinol [mitochondria] + 4 H+ [inner mitochondria] | several | 1.6.5.3 | NDUFAB1 and NDUFS1 and NDUFB4 and NDUFB2 and NDUFB7 and NDUFC1 and NDUFS8 and NDUFS7 and NDUFB3 and NDUFA8 and NDUFA1 and NDUFA5 and NDUFA10 and NDUFA2 and NDUFB5 and NDUFA9 and NDUFB10 and NDUFS6 and NDUFB11 and NDUFB9 and NDUFC2 and NDUFS2 and NDUFV3 and NDUFS4 and NDUFB6 and NDUFB8 and NDUFV1 and NDUFS5 and NDUFA3 and NDUFA11 and NDUFV2 and NDUFB1 and NDUFA12 and NDUFA6 and NDUFA13 and COXFA4 and MT-ND6 and MT-ND2 and MT-ND5 and MT-ND3 and MT-ND4 and MT-ND1 and MT-ND4L and NDUFS3 and NDUFA7 | 27626371, 12611891
ferrocytochrome-c:oxygen oxidoreductase | 4 ferrocytochrome C [mitochondria] + 8 H+ [mitochondria] + O2 [mitochondria] → 4 ferricytochrome C [mitochondria] + 2 H2O [mitochondria] + 4 H+ [inner mitochondria] | several | 1.9.3.1 | MT-CO1 and MT-CO2 and MT-CO3 and (COX4I1 or COX4I2) and COX5A and COX5B and (COX6A1 or COX6A2) and (COX6B1 or COX6B2) and COX6C and (COX7A1 or COX7A2) and COX7B and COX7B2 and COX7C and COX8A and COXFA4 | 3030416
MAR06918 | 2 ferricytochrome C [mitochondria] + 2 H+ [mitochondria] + ubiquinol [mitochondria] → 2 ferrocytochrome C [mitochondria] + ubiquinone [mitochondria] + 4 H+ [inner mitochondria] | several | 1.10.2.2 | UQCRC1 and UQCR11 and UQCRC2 and UQCRB and UQCRQ and UQCRFS1 and UQCRH and CYC1 and UQCR10 and MT-CYB | 459885
CYOOm3i | 4 ferrocytochrome C [mitochondria] + 7.92 H+ [mitochondria] + O2 [mitochondria] → 4 ferricytochrome C [mitochondria] + 1.96 H2O [mitochondria] + 0.02 O2- [mitochondria] + 4 H+ [inner mitochondria] | several | - | MT-CO1 and MT-CO2 and MT-CO3 and (COX4I1 or COX4I2) and COX5A and COX5B and (COX6A1 or COX6A2) and (COX6B1 or COX6B2) and COX6C and (COX7A1 or COX7A2) and COX7B and COX7B2 and COX7C and COX8A and COXFA4 | - Closed in the default model.